Fatty acid degradation - Neisseria meningitidis FAM18 (serogroup C)
KEGG pathway nmc00071
Organism: Neisseria meningitidis FAM18 (serogroup C) (Prokaryotes > Bacteria > Betaproteobacteria > Neisseria)
The steps and any description are KEGG's general ones. This genome's genes are matched to them by orthology.
Class: Metabolism > Lipid metabolism

[Reactions]
  Hexadecanoic acid <=> Palmitoyl-CoA. ATP + Hexadecanoic acid + CoA <=> AMP + Palmitoyl-CoA + Diphosphate (R01280, EC 6.2.1.3). Catalysed by long-chain-fatty-acid---CoA ligase: NMC1207, fadD (NMC1472).
  Primary alcohol <=> Aldehyde. Primary alcohol + NAD+ <=> Aldehyde + NADH + H+ (R00623, EC 1.1.1.1). Catalysed by S-(hydroxymethyl)glutathione dehydrogenase / alcohol dehydrogenase: adhC (NMC1241); alcohol dehydrogenase, propanol-preferring: adhA (NMC0486).

[Modules complete in this genome]
  beta-Oxidation, acyl-CoA synthesis (M00086)
